De Novo Triacylglycerol Biosynthesis TG(16:0/20:3(8Z,11Z,14Z)/18:3(6Z,9Z,12Z)) (PW141775)

Organism: Mus musculus
Category: Metabolic
Propagated by homology from PW033693

Summary:
A triglyceride (TG, triacylglycerol, TAG, or triacylglyceride) is an ester derived from glycerol and three fatty acids. Triglycerides are the main constituents of body fat in humans and other animals, as well as vegetable fat. They are also present in the blood to enable the bidirectional transference of adipose fat and blood glucose from the liver, and are a major component of human skin oils. (Wikipedia) De novo biosynthesis of triglycerides is also known as the phosphatidic acid pathway, and it is mainly associated with the liver and adipose tissue. All membrane-localized enzymes are coloured dark green in the image. First, dihydroxyacetone phosphate (or glycerone phosphate) from glycolysis is used by the cytosolic enzyme glycerol-3-phosphate dehydrogenase [NAD(+)] to synthesize sn-glycerol 3-phosphate. Second, the mitochondrial outer membrane enzyme glycerol-3-phosphate acyltransferase esterifies an acyl-group to the sn-1 position of sn-glycerol 3-phosphate to form 1-acyl-sn-glycerol 3-phosphate (lysophosphatidic acid or LPA). The next three steps are localized to the endoplasmic reticulum membrane. The enzyme 1-acyl-sn-glycerol-3-phosphate acyltransferase converts LPA into phosphatidic acid (1,2-diacyl-sn-glycerol 3-phosphate) by esterifying an acyl-group to the sn-2 position of the glycerol backbone. Next, magnesium-dependent phosphatidate phosphatase catalyzes the conversion of phosphatidic acid into diacylglycerol. Last, the enzyme diacylglycerol O-acyltransferase synthesizes triacylglycerol from diacylglycerol and a fatty acyl-CoA.

Reactions among these elements:
1. Dihydroxyacetone phosphate + NADH => Glycerol 3-phosphate + NAD; catalyst: Glycerol-3-phosphate dehydrogenase [NAD(+)], cytoplasmic (Gpd1)
2. LysoPA(16:0/0:0) + Dihomo-γ-Linolenoyl-CoA => Coenzyme A + PA(16:0/20:3(8Z,11Z,14Z)); catalyst: 1-Acyl-sn-glycerol-3-phosphate acyltransferase (Agpat2)
3. PA(16:0/20:3(8Z,11Z,14Z)) + Water => DG(16:0/20:3(8Z,11Z,14Z)/0:0) + Phosphate; catalyst: Phosphatidate phosphatase (Lpin1)
4. DG(16:0/20:3(8Z,11Z,14Z)/0:0) + γ-Linolenoyl-CoA => TG(16:0/20:3(8Z,11Z,14Z)/18:3(6Z,9Z,12Z)) + Coenzyme A; catalyst: Diacylglycerol O-acyltransferase

Proteins:
Glycerol-3-phosphate dehydrogenase [NAD(+)], cytoplasmic (Gpd1, P13707); Glycerol-3-phosphate dehydrogenase [NAD(+)], cytoplasmic (Gpd1, Q5DTS5); Glycerol-3-phosphate acyltransferase; 1-acyl-sn-glycerol-3-phosphate acyltransferase

Genes in the diagram:
Gpam, Agpat1, Lpin1, Dgat1

Metabolites:
Coenzyme A; DG(16:0/20:3(8Z,11Z,14Z)/0:0); Dihomo-γ-Linolenoyl-CoA; Dihydroxyacetone phosphate; Glycerol 3-phosphate; Hydrogen Ion; LysoPA(16:0/0:0); NAD; NADH; PA(16:0/20:3(8Z,11Z,14Z)); Phosphate; TG(16:0/20:3(8Z,11Z,14Z)/18:3(6Z,9Z,12Z)); Water; γ-Linolenoyl-CoA